Histidine metabolism in Clostridium difficile BI1
Subsystem of Path2Models BMID000000142160, a genome-scale metabolic model of Clostridium difficile BI1. It holds 10 reactions and 13 genes.
The model assigns no subsystems; reactions are grouped by the KEGG pathway of their KEGG reaction, so a group may be only a fragment of its pathway. Arrows are two-way because the pipeline did not curate directions.

reaction | equation | compartment | EC | gene rule | PMID
1-(5-phospho-D-ribosyl)-ATP:diphosphate phospho-alpha-D-ribosyl-transferase | ATP + 5-phosphoribosyl diphosphate <=> diphosphate(3-) + 1-(5-phospho-D-ribosyl)-ATP | intracellular | 2.4.2.17 | CDBI1_07260 or CDBI1_07265 | -
Phosphoribosyl-ATP pyrophosphohydrolase | H(+) + diphosphate(3-) + 1-(5-phosphoribosyl)-5'-AMP <=> 1-(5-phospho-D-ribosyl)-ATP + H2O | intracellular | 3.6.1.31 | CDBI1_07295 | -
5-Amino-2-oxopentanoate:2-oxoglutarate aminotransferase | 3-(imidazol-4-yl)-2-oxopropyl phosphate(2-) + L-glutamate <=> L-histidinol phosphate(1-) + 2-oxoglutarate | intracellular | 2.6.1.9 | CDBI1_07270 or CDBI1_10685 | -
L-Histidinol-phosphate phosphohydrolase | L-histidinol(1+) + phosphate <=> L-histidinol phosphate(1-) + H2O | intracellular | 3.1.3.15 | CDBI1_03525 or CDBI1_04855 or CDBI1_10635 | -
D-erythro-1-(Imidazol-4-yl)glycerol 3-phosphate hydro-lyase | 3-(imidazol-4-yl)-2-oxopropyl phosphate(2-) + H2O <=> D-erythro-1-(imidazol-4-yl)glycerol 3-phosphate(2-) | intracellular | 4.2.1.19 | CDBI1_07275 | -
R04558 | H(+) + D-erythro-1-(imidazol-4-yl)glycerol 3-phosphate(2-) + 5-amino-1-(5-phospho-D-ribosyl)imidazole-4-carboxamide(2-) + L-glutamate <=> 5-[(5-phospho-1-deoxy-D-ribulos-1-ylimino)methylamino]-1-(5-phospho-D-ribosyl)imidazole-4-carboxamide + L-glutamine zwitterion | intracellular | 2.4.2.-, 4.1.3.- | CDBI1_07290 or CDBI1_07280 | -
N-(5'-Phospho-D-ribosylformimino)-5-amino-1- (5''-phospho-D-ribosyl)-4-imidazolecarboxamide ketol-isomerase | 1-(5-phospho-D-ribosyl)-5-[(5-phospho-D-ribosylamino)methylideneamino]imidazole-4-carboxamide(4-) <=> 5-[(5-phospho-1-deoxy-D-ribulos-1-ylimino)methylamino]-1-(5-phospho-D-ribosyl)imidazole-4-carboxamide | intracellular | 5.3.1.16 | CDBI1_07285 | -
1-(5-phospho-D-ribosyl)-AMP 1,6-hydrolase | 1-(5-phospho-D-ribosyl)-5-[(5-phospho-D-ribosylamino)methylideneamino]imidazole-4-carboxamide(4-) <=> 1-(5-phosphoribosyl)-5'-AMP + H2O | intracellular | 3.5.4.19 | CDBI1_07295 | -
L-histidinal:NAD+ oxidoreductase | H2O + L-histidinal + NAD(+) <=> 2 H(+) + NADH(2-) + L-histidine zwitterion | intracellular | 1.1.1.23 | CDBI1_07775 | -
L-Histidinol:NAD+ oxidoreductase | H(+) + NADH(2-) + L-histidinal <=> L-histidinol(1+) + NAD(+) | intracellular | 1.1.1.23 | CDBI1_07775 | -

Genes: CDBI1_07260, CDBI1_07265, CDBI1_07775, CDBI1_03525, CDBI1_04855, CDBI1_10635, CDBI1_07270, CDBI1_10685, CDBI1_07275, CDBI1_07285, CDBI1_07295, CDBI1_07290, CDBI1_07280